BiGGr 562_55235: Folate Metabolism
Organism: Escherichia coli (genome 562.55235)
7 reactions and 8 genes.
The model file names no subsystems; reactions are grouped by the subsystem or pathway that their identifiers have in BiGG, VMH, KEGG or MetaCyc, so a group may be only a fragment of its pathway.

1. Glycolaldehyde dehydrogenase, EC 1.2.1.21
   (Z)-1,2-ethenediol + H2O + NAD(1-) → glycolate + 2 hydron + NADH(2-)  (cytosol)
   Genes: LEGNKFKD_02277

2. methenyltetrahydrofolate cyclohydrolase, EC 1.5.1.15, 3.5.4.9
   H2O + (6R)-5,10-methenyltetrahydrofolate ⇌ (6R)-10-formyltetrahydrofolate(2-) + hydron  (cytosol)
   Genes: LEGNKFKD_03190
   Rhea 23700

3. formyltetrahydrofolate deformylase, EC 3.5.1.10
   (6R)-10-formyltetrahydrofolate(2-) + H2O → formate + hydron + (6S)-5,6,7,8-tetrahydrofolate(2-)  (cytosol)
   Genes: LEGNKFKD_02457
   Rhea 19833

4. formate-tetrahydrofolate ligase, EC 6.3.4.3
   ATP(4-) + formate + (6S)-5,6,7,8-tetrahydrofolate(2-) → (6R)-10-formyltetrahydrofolate(2-) + ADP(3-) + phosphate  (cytosol)
   Rhea 20221

5. Glycine Cleavage System, EC 1.4.4.2, 1.8.1.4, 2.1.2.10
   glycine + NAD(1-) + (6S)-5,6,7,8-tetrahydrofolate(2-) → CO2 + (6R)-5,10-methylenetetrahydrofolate(2-) + NADH(2-) + ammonium  (cytosol)
   Genes: LEGNKFKD_00830 and LEGNKFKD_00831 and LEGNKFKD_03624 and LEGNKFKD_00829
   Rhea 27758

6. methylenetetrahydrofolate dehydrogenase (NADP), EC 1.5.1.5
   (6R)-5,10-methylenetetrahydrofolate(2-) + NADP(3-) ⇌ (6R)-5,10-methenyltetrahydrofolate + NADPH(4-)  (cytosol)
   Genes: LEGNKFKD_03190
   Rhea 22812

7. Aminomethyltransferase, EC 2.1.2.10
   H2O + (6R)-5,10-methenyltetrahydrofolate → (6S)-5-formyltetrahydrofolate(2-) + hydron  (cytosol)
   Genes: LEGNKFKD_01136
   Rhea 34767

Genes: LEGNKFKD_02457, LEGNKFKD_00830, LEGNKFKD_00831, LEGNKFKD_03624, LEGNKFKD_00829, LEGNKFKD_03190, LEGNKFKD_02277, LEGNKFKD_01136